One subsystem of AGORA2 Streptococcus agalactiae str Gottschalk 13227, a genome-scale metabolic model of Streptococcus agalactiae str Gottschalk 13227, version 2.01: 8 reactions and 8 genes.

1. Alanine Racemase, EC 5.1.1.1
   L-alanine <-> D-alanine  (cytosol)
   Genes: 1105238.3.1896.peg

2. D-alanine--D-alanine ligase (EC 6.3.2.4)
   2 D-alanine + ATP -> ADP + D-Alanyl-D-alanine + proton + hydrogenphosphate  (cytosol)

3. N-Acetyl-L-Aspartate Amidohydrolase, EC 3.5.1.15
   N-acetyl-L-aspartate(2-) + Water -> Acetate + L-aspartate  (cytosol)
   Genes: SAG0210_RS112460

4. argininosuccinate synthase, reversible, EC 6.3.4.5
   L-aspartate + ATP + L-citrulline <-> AMP + N(omega)-(L-Arginino)succinate + proton + Diphosphate  (cytosol)
   Genes: 1105238.3.1418_23.peg

5. Argininosuccinate Lyase, EC 4.3.2.1
   N(omega)-(L-Arginino)succinate <-> L-arginine + Fumarate  (cytosol)
   Genes: 1105238.3.1419_26.peg or 1105238.3.845_25.peg

6. asparagine synthetase, EC 6.3.1.1
   L-aspartate + ATP + Ammonium -> AMP + L-asparagine + proton + Diphosphate  (cytosol)
   Genes: 1105238.3.1027.peg

7. L-Asparagine Amidohydrolase / Cyanoamino Acid Metabolism / Nitrogen Metabolism Ec:3.5.1.1 Ec:3.5.1.38
   L-asparagine + Water -> L-aspartate + Ammonium  (cytosol)
   Genes: 1105238.3.1901_15.peg

8. Aspartate Transaminase, EC 2.6.1.1
   2-Oxoglutarate + L-aspartate <-> L-glutamate + Oxaloacetate  (cytosol)
   Genes: 1105238.3.1819.peg

Genes: 1105238.3.1896.peg, 1105238.3.1419_26.peg, 1105238.3.845_25.peg, 1105238.3.1418_23.peg, 1105238.3.1027.peg, 1105238.3.1819.peg, SAG0210_RS112460, 1105238.3.1901_15.peg

Subsystem: Alanine and aspartate metabolism